Pathway: Chlorocyclohexane and chlorobenzene degradation - Plantactinospora sp. KBS50
KEGG pathway plk00361
Organism: Plantactinospora sp. KBS50 (Prokaryotes > Bacteria > Actinomycetota > Plantactinospora)
The steps and any description are KEGG's general ones. This genome's genes are matched to them by orthology.
Class: Metabolism > Xenobiotics biodegradation and metabolism

[Reactions]
* 1,3,4,6-Tetrachloro-1,4-cyclohexadiene => 2,4,5-Trichloro-2,5-cyclohexadiene-1-ol. 1,3,4,6-Tetrachloro-1,4-cyclohexadiene + H2O <=> 2,4,5-Trichloro-2,5-cyclohexadiene-1-ol + Hydrochloric acid (R05369, EC 3.8.1.5). Catalysed by haloalkane dehalogenase: CIK06_00175.
* 2,4,5-Trichloro-2,5-cyclohexadiene-1-ol => 2,5-Dichloro-2,5-cyclohexadiene-1,4-diol. 2,4,5-Trichloro-2,5-cyclohexadiene-1-ol + H2O <=> 2,5-Dichloro-2,5-cyclohexadiene-1,4-diol + Hydrochloric acid (R05370, EC 3.8.1.5). Catalysed by haloalkane dehalogenase: CIK06_00175.
* 2,5-Dichloro-carboxymethylenebut-2-en-4-olide => 2,5-Dichloro-4-oxohex-2-enedioate. 2,5-Dichloro-carboxymethylenebut-2-en-4-olide + H2O <=> 2,5-Dichloro-4-oxohex-2-enedioate (R06835, EC 3.1.1.45). Catalysed by carboxymethylenebutenolidase: CIK06_04915, CIK06_14770.
* Chloroacetic acid => Glycolate. Chloroacetic acid + H2O <=> Glycolate + Hydrochloric acid (R05287, EC 3.8.1.3). Catalysed by haloacetate dehalogenase: CIK06_17890.
* cis-2-Chloro-4-carboxymethylenebut-2-en-1,4-olide => 2-Chloromaleylacetate. cis-2-Chloro-4-carboxymethylenebut-2-en-1,4-olide + H2O <=> 2-Chloromaleylacetate (R05511, EC 3.1.1.45). Catalysed by carboxymethylenebutenolidase: CIK06_04915, CIK06_14770.
* trans-4-Carboxymethylenebut-2-en-4-olide => 2-Maleylacetate. trans-4-Carboxymethylenebut-2-en-4-olide + H2O <=> 2-Maleylacetate (R06838, EC 3.1.1.45). Catalysed by carboxymethylenebutenolidase: CIK06_04915, CIK06_14770.
* cis-4-Carboxymethylenebut-2-en-4-olide => 2-Maleylacetate. cis-4-Carboxymethylenebut-2-en-4-olide + H2O <=> 2-Maleylacetate (R03893, EC 3.1.1.45). Catalysed by carboxymethylenebutenolidase: CIK06_04915, CIK06_14770.
* Protoanemonin => cis-Acetylacrylate. Protoanemonin + H2O <=> cis-Acetylacrylate (R05510, EC 3.1.1.45). Catalysed by carboxymethylenebutenolidase: CIK06_04915, CIK06_14770.
* beta-1,2,3,4,5,6-Hexachlorocyclohexane => beta-2,3,4,5,6-Pentachlorocyclohexanol. beta-1,2,3,4,5,6-Hexachlorocyclohexane + H2O <=> beta-2,3,4,5,6-Pentachlorocyclohexanol + Hydrochloric acid (R07669, EC 3.8.1.5). Catalysed by haloalkane dehalogenase: CIK06_00175.
* beta-2,3,4,5,6-Pentachlorocyclohexanol => beta-2,3,5,6-Tetrachloro-1,4-cyclohexanediol. beta-2,3,4,5,6-Pentachlorocyclohexanol + H2O <=> beta-2,3,5,6-Tetrachloro-1,4-cyclohexanediol + Hydrochloric acid (R07670, EC 3.8.1.5). Catalysed by haloalkane dehalogenase: CIK06_00175.
* 2,3,5-Trichlorodienelactone => 2,3,5-Trichloromaleylacetate. 2,3,5-Trichlorodienelactone + H2O <=> 2,3,5-Trichloromaleylacetate (R09136, EC 3.1.1.45). Catalysed by carboxymethylenebutenolidase: CIK06_04915, CIK06_14770.
